A KEGG organism pathway
Organism: Sulfitobacter sp. JL08 (Prokaryotes > Bacteria > Alphaproteobacteria > Sulfitobacter)
Projected from a reference pathway through KEGG orthologs, so not all of it need apply to this organism.

Reaction sequence 1
Step 1: L-Serine => O-Acetyl-L-serine. L-Serine + Acetyl-CoA <=> O-Acetyl-L-serine + CoA (R00586, EC 2.3.1.30). Catalysed by serine O-acetyltransferase: cysE (C1J05_08780).
Step 2: O-Acetyl-L-serine + Hydrogen sulfide => L-Cysteine. O-Acetyl-L-serine + Hydrogen sulfide <=> L-Cysteine + Acetate (R00897, EC 2.5.1.47). Catalysed by cysteine synthase: C1J05_10840, C1J05_06175, C1J05_10290, C1J05_12170, C1J05_11120.

Reaction sequence 2 (genes listed for only part of it)
Step 1: S,S-Dimethyl-beta-propiothetin => 3-(Methylthio)propanoate. S,S-Dimethyl-beta-propiothetin + Tetrahydrofolate <=> 3-(Methylthio)propanoate + 5-Methyltetrahydrofolate (R10333, EC 2.1.1.269). Catalysed by dimethylsulfoniopropionate demethylase: dmdA (C1J05_10880).
Step 2: 3-(Methylthio)propanoate => 3-(Methylthio)propanoyl-CoA. ATP + 3-(Methylthio)propanoate + CoA <=> AMP + Diphosphate + 3-(Methylthio)propanoyl-CoA (R10820, EC 6.2.1.44). Catalysed by 3-(methylthio)propionyl---CoA ligase: C1J05_15985, C1J05_17145.
Step 3: 3-(Methylthio)propanoyl-CoA => 3-(Methylthio)acryloyl-CoA. 3-(Methylthio)propanoyl-CoA + Acceptor <=> 3-(Methylthio)acryloyl-CoA + Reduced acceptor (R11130, EC 1.3.99.41). Catalysed by 3-(methylsulfanyl)propanoyl-CoA dehydrogenase: C1J05_15940, C1J05_18370.
Step 4: 3-(Methylthio)acryloyl-CoA => Methanethiol + Acetaldehyde. Reaction R10936. No gene is listed for this step.

Further reactions
* Sulfate <=> Adenylyl sulfate. ATP + Sulfate <=> Diphosphate + Adenylyl sulfate (R00529, EC 2.7.7.4). Catalysed by sulfate adenylyltransferase: C1J05_16700.
* 3'-Phosphoadenylyl sulfate => Sulfite. Thioredoxin + 3'-Phosphoadenylyl sulfate <=> Thioredoxin disulfide + Sulfite + Adenosine 3',5'-bisphosphate (R02021, EC 1.8.4.8). Catalysed by phosphoadenosine phosphosulfate reductase: C1J05_12965.
* Sulfite <=> Hydrogen sulfide. Hydrogen sulfide + 3 NADP+ + 3 H2O <=> Sulfite + 3 NADPH + 3 H+ (R00858, EC 1.8.1.2). Catalysed by sulfite reductase (NADPH) hemoprotein beta-component: C1J05_12960.
* Thiosulfate => Sulfate. Thiosulfate + 5 H2O + 8 Ferricytochrome c <=> 2 Sulfate + 8 Ferrocytochrome c + 10 H+ (R10151). Catalysed by L-cysteine S-thiosulfotransferase: soxA (C1J05_07885); L-cysteine S-thiosulfotransferase: soxX (C1J05_07870); S-sulfosulfanyl-L-cysteine sulfohydrolase: soxB (C1J05_07890); sulfane dehydrogenase subunit SoxC: soxC (C1J05_07895); sulfur-oxidizing protein SoxY: soxY (C1J05_07875); sulfur-oxidizing protein SoxZ: soxZ (C1J05_07880); S-disulfanyl-L-cysteine oxidoreductase SoxD: C1J05_07900.
* Hydrogen sulfide => Sulfur. Hydrogen sulfide + 2 Ferricytochrome c <=> Sulfur + 2 Ferrocytochrome c + 2 H+ (R09499, EC 1.8.2.3). Catalysed by sulfide dehydrogenase [flavocytochrome c] flavoprotein chain: C1J05_07910.
* 3'-Phosphoadenylyl sulfate => Adenylyl sulfate. 3'-Phosphoadenylyl sulfate + H2O <=> Adenylyl sulfate + Orthophosphate (R00508, EC 3.1.3.7). Catalysed by 3'(2'), 5'-bisphosphate nucleotidase: cysQ (C1J05_20355).
* O-Succinyl-L-homoserine + Hydrogen sulfide => Succinate + L-Homocysteine. O-Succinyl-L-homoserine + Hydrogen sulfide <=> L-Homocysteine + Succinate (R01288, EC 2.5.1.-). Catalysed by O-succinylhomoserine sulfhydrylase: metZ (C1J05_05610).
* Sulfite => Sulfate. Sulfite + Quinone + H2O <=> Sulfate + Hydroquinone (R11487, EC 1.8.5.6). Catalysed by sulfite dehydrogenase (quinone) subunit SoeA: C1J05_19100; sulfite dehydrogenase (quinone) subunit SoeB: C1J05_19105; sulfite dehydrogenase (quinone) subunit SoeC: C1J05_19110.
* Methanethiol => Hydrogen sulfide. Methanethiol + Oxygen + H2O <=> Hydrogen sulfide + Formaldehyde + Hydrogen peroxide (R01851, EC 1.8.3.4). Catalysed by methanethiol oxidase: C1J05_17170, C1J05_18995.
* Thiosulfate => Sulfite. Thiosulfate + Cyanide ion <=> Sulfite + Thiocyanate (R01931, EC 2.8.1.1). Catalysed by thiosulfate/3-mercaptopyruvate sulfurtransferase: C1J05_19385.
* L-Homoserine => O-Succinyl-L-homoserine. Succinyl-CoA + L-Homoserine <=> CoA + O-Succinyl-L-homoserine (R01777, EC 2.3.1.46). Catalysed by homoserine O-succinyltransferase/O-acetyltransferase: C1J05_09585.

Other genes on the map
* C1J05_19065: taurine ABC transporter substrate-binding protein [K15551]
* C1J05_19055: taurine ABC transporter permease [K15552]
* C1J05_19060: taurine ABC transporter ATP-binding protein [K10831; EC 7.6.2.7]

The pathway described above: Sulfur metabolism - Sulfitobacter sp. JL08
KEGG pathway suli00920
Class: Metabolism > Energy metabolism

Modules complete in this genome
* Cysteine biosynthesis, serine => cysteine (M00021)
* Sulfur oxidation, SOX system, thiosulfate => sulfate (M00595)
